Lactobacillus taiwanensis strain 111m (Tjmoutinho/Lactobacillus): Transport
Organism: Lactobacillus taiwanensis
95 reactions and 57 genes.
The model file names no subsystems; reactions are grouped by the subsystem or pathway that their identifiers have in BiGG, VMH, KEGG or MetaCyc, so a group may be only a fragment of its pathway.

reaction | equation | compartment | EC | gene rule | PMID
hydrogenase (ubiquinone-8: 2 protons) | 2 H+ [cytosol] + H2 [cytosol] + Ubiquinone-8 [cytosol] -> 2 H+ [extracellular] + Ubiquinol-8 [cytosol] | several | 1.18.99.1 | 508451_._18_._peg_._991 | -
L-methionine R-oxide transport via ABC system | H2O [cytosol] + ATP [cytosol] + L-methionine R-oxide [extracellular] -> ADP [cytosol] + Phosphate [cytosol] + H+ [cytosol] + L-methionine R-oxide [cytosol] | several | - | 508451_._18_._peg_._204 and 508451_._18_._peg_._206 | -
Lead (Pb+2) ABC transporter | H2O [cytosol] + ATP [cytosol] + Pb [cytosol] -> ADP [cytosol] + Phosphate [cytosol] + H+ [cytosol] + Pb [extracellular] | several | - | 508451_._18_._peg_._958 | -
glycine transport in/out via proton symport | Glycine [extracellular] + H+ [extracellular] <-> Glycine [cytosol] + H+ [cytosol] | several | 2.A.3.1.- | 508451_._18_._peg_._1762 or 508451_._18_._peg_._817 | -
oligopeptide-transporting ATPase | H2O [cytosol] + ATP [cytosol] + L-alanylglycine [extracellular] -> ADP [cytosol] + Phosphate [cytosol] + H+ [cytosol] + L-alanylglycine [cytosol] | several | 3.6.3.23, 3.A.1.5.- | (508451_._18_._peg_._273 or 508451_._18_._peg_._427) or (508451_._18_._peg_._271 or 508451_._18_._peg_._425) or (508451_._18_._peg_._274 or 508451_._18_._peg_._426) or (508451_._18_._peg_._269 or 508451_._18_._peg_._270 or 508451_._18_._peg_._320 or 508451_._18_._peg_._423 or 508451_._18_._peg_._46 or 508451_._18_._peg_._502) | -
Dipeptide transport via ABC system (ala-thr) | H2O [cytosol] + ATP [cytosol] + ala-L-Thr-L [extracellular] -> ADP [cytosol] + Phosphate [cytosol] + H+ [cytosol] + ala-L-Thr-L [cytosol] | several | 3.A.1.5.- | (508451_._18_._peg_._273 or 508451_._18_._peg_._427) or (508451_._18_._peg_._271 or 508451_._18_._peg_._425) or (508451_._18_._peg_._274 or 508451_._18_._peg_._426) or (508451_._18_._peg_._269 or 508451_._18_._peg_._270 or 508451_._18_._peg_._320 or 508451_._18_._peg_._423 or 508451_._18_._peg_._46 or 508451_._18_._peg_._502) | -
Dipeptide transport via ABC system (ala-glu) | H2O [cytosol] + ATP [cytosol] + ala-L-glu-L [extracellular] -> ADP [cytosol] + Phosphate [cytosol] + H+ [cytosol] + ala-L-glu-L [cytosol] | several | 3.A.1.5.- | (508451_._18_._peg_._273 or 508451_._18_._peg_._427) or (508451_._18_._peg_._271 or 508451_._18_._peg_._425) or (508451_._18_._peg_._274 or 508451_._18_._peg_._426) or (508451_._18_._peg_._269 or 508451_._18_._peg_._270 or 508451_._18_._peg_._320 or 508451_._18_._peg_._423 or 508451_._18_._peg_._46 or 508451_._18_._peg_._502) | -
salicin transport via PEP:Pyr PTS | Phosphoenolpyruvate [cytosol] + Salicin [extracellular] <-> Pyruvate [cytosol] + Salicin-6P [cytosol] | several | - | 508451_._18_._peg_._1591 | -
D-glucosamine transport via PEP:Pyr PTS | Phosphoenolpyruvate [cytosol] + GLUM [extracellular] <-> Pyruvate [cytosol] + D-Glucosamine phosphate [cytosol] | several | - | 508451_._18_._peg_._1591 | -
D-fructose transport via PEP:Pyr PTS | Phosphoenolpyruvate [cytosol] + D-Fructose [extracellular] <-> Pyruvate [cytosol] + D-fructose-1-phosphate [cytosol] | several | - | 508451_._18_._peg_._1591 and 508451_._18_._peg_._1810 and 508451_._18_._peg_._1810 and 508451_._18_._peg_._1810 | -
mannitol transport via PEP:Pyr PTS | Phosphoenolpyruvate [cytosol] + D-Mannitol [extracellular] <-> Pyruvate [cytosol] + D-mannitol-1-phosphate [cytosol] | several | - | 508451_._18_._peg_._1591 | -
maltose transport via PEP:Pyr PTS | Phosphoenolpyruvate [cytosol] + Maltose [extracellular] <-> Pyruvate [cytosol] + maltose-6-phosphate [cytosol] | several | - | 508451_._18_._peg_._1591 | -
sucrose transport via PEP:Pyr PTS | Phosphoenolpyruvate [cytosol] + Sucrose [extracellular] <-> Pyruvate [cytosol] + 6-Phosphosucrose [cytosol] | several | - | 508451_._18_._peg_._1591 and 508451_._18_._peg_._1860 and 508451_._18_._peg_._1860 | -
Galactitol transport via PEP:Pyr PTS | Phosphoenolpyruvate [cytosol] + Dulcose [extracellular] <-> Pyruvate [cytosol] + Galactitol 1-phosphate [cytosol] | several | - | 508451_._18_._peg_._1591 | -
N-Acetyl-D-glucosamine transport via PEP:Pyr PTS | Phosphoenolpyruvate [cytosol] + N-Acetyl-D-glucosamine [extracellular] <-> Pyruvate [cytosol] + N-Acetyl-D-glucosamine 6-phosphate [cytosol] | several | - | 508451_._18_._peg_._1591 | -
arbutin transport via PEP:Pyr PTS | Phosphoenolpyruvate [cytosol] + Ursin [extracellular] <-> Pyruvate [cytosol] + Arbutin-6P [cytosol] | several | - | 508451_._18_._peg_._1591 | -
Lactose transport via PEP:Pyr PTS | Phosphoenolpyruvate [cytosol] + LACT [extracellular] <-> Pyruvate [cytosol] + Lactose-6-phosphate [cytosol] | several | - | 508451_._18_._peg_._617 or 508451_._18_._peg_._617 | -
D-sorbitol transport via PEP:Pyr PTS | Phosphoenolpyruvate [cytosol] + Sorbitol [extracellular] <-> Pyruvate [cytosol] + Sorbitol 6-phosphate [cytosol] | several | - | 508451_._18_._peg_._1591 | -
D-mannose transport via PEP:Pyr PTS | Phosphoenolpyruvate [cytosol] + D-Mannose [extracellular] <-> Pyruvate [cytosol] + D-mannose-6-phosphate [cytosol] | several | - | 508451_._18_._peg_._1879 or (508451_._18_._peg_._1591 and 508451_._18_._peg_._1880 and 508451_._18_._peg_._1881 and 508451_._18_._peg_._1881) | -
D-glucose transport via PEP:Pyr PTS | D-Glucose [extracellular] + Phosphoenolpyruvate [cytosol] <-> Pyruvate [cytosol] + D-glucose-6-phosphate [cytosol] | several | - | 508451_._18_._peg_._1591 | -
trehalose transport via PEP:Pyr PTS | Phosphoenolpyruvate [cytosol] + TRHL [extracellular] <-> Pyruvate [cytosol] + Trehalose 6-phosphate [cytosol] | several | - | 508451_._18_._peg_._1417 and 508451_._18_._peg_._1417 and 508451_._18_._peg_._1591 | -
cellobiose transport via PEP:Pyr PTS | Phosphoenolpyruvate [cytosol] + CELB [extracellular] <-> Pyruvate [cytosol] + cellobiose 6-phoshate [cytosol] | several | - | ((508451_._18_._peg_._1474 or 508451_._18_._peg_._436 or 508451_._18_._peg_._444 or 508451_._18_._peg_._445) and 508451_._18_._peg_._441) or 508451_._18_._peg_._443 | -
Cadmium-translocating P-type ATPase | H2O [cytosol] + ATP [cytosol] + Cd2+ [cytosol] -> ADP [cytosol] + Phosphate [cytosol] + H+ [cytosol] + Cd2+ [extracellular] | several | 3.6.3.3, 3.6.3.46, 3.A.3.-.- | 508451_._18_._peg_._958 | -
ATP phosphohydrolase (glycerol-3-phosphate-importing) | H2O [cytosol] + ATP [cytosol] + Glycerol-3-phosphate [extracellular] -> ADP [cytosol] + Phosphate [cytosol] + H+ [cytosol] + Glycerol-3-phosphate [cytosol] | several | 3.6.3.20, 7.6.2.j | 508451_._18_._peg_._20 | -
H2Ot5 | H2O [cytosol] -> H2O [extracellular] | several | - | - | -
oligopeptide-transporting ATPase | H2O [cytosol] + ATP [cytosol] + Cys-Gly [extracellular] -> ADP [cytosol] + Phosphate [cytosol] + H+ [cytosol] + Cys-Gly [cytosol] | several | 3.6.3.23, 3.A.1.5.- | (508451_._18_._peg_._273 or 508451_._18_._peg_._427) or (508451_._18_._peg_._271 or 508451_._18_._peg_._425) or (508451_._18_._peg_._274 or 508451_._18_._peg_._426) or (508451_._18_._peg_._269 or 508451_._18_._peg_._270 or 508451_._18_._peg_._320 or 508451_._18_._peg_._423 or 508451_._18_._peg_._46 or 508451_._18_._peg_._502) | -
arginine/ornithine antiporter | L-Arginine [extracellular] + Ornithine [cytosol] <-> L-Arginine [cytosol] + Ornithine [extracellular] | several | - | 508451_._18_._peg_._1398 or 508451_._18_._peg_._1455 | -
oligopeptide-transporting ATPase | H2O [cytosol] + ATP [cytosol] + Gly-Met [extracellular] -> ADP [cytosol] + Phosphate [cytosol] + H+ [cytosol] + Gly-Met [cytosol] | several | 3.6.3.23, 3.A.1.5.- | (508451_._18_._peg_._273 or 508451_._18_._peg_._427) or (508451_._18_._peg_._271 or 508451_._18_._peg_._425) or (508451_._18_._peg_._274 or 508451_._18_._peg_._426) or (508451_._18_._peg_._269 or 508451_._18_._peg_._270 or 508451_._18_._peg_._320 or 508451_._18_._peg_._423 or 508451_._18_._peg_._46 or 508451_._18_._peg_._502) | -
phosphate-transporting ATPase | H2O [cytosol] + ATP [cytosol] + Phosphate [extracellular] <-> ADP [cytosol] + 2 Phosphate [cytosol] + H+ [cytosol] | several | 3.6.3.27, 3.A.1.7.-, 7.3.2.1 | (508451_._18_._peg_._1452 or 508451_._18_._peg_._1453) and 508451_._18_._peg_._1449 and 508451_._18_._peg_._1450 and 508451_._18_._peg_._1451 | -
nonpolar-amino-acid-transporting ATPase | H2O [cytosol] + ATP [cytosol] + L-Methionine [extracellular] -> ADP [cytosol] + Phosphate [cytosol] + L-Methionine [cytosol] + H+ [cytosol] | several | 3.6.3.22 | 508451_._18_._peg_._204 and 508451_._18_._peg_._206 | -
cytochrome oxidase bo3 (ubiquinol-8: 2.5 protons) | 0.5 O2 [cytosol] + 2.5 H+ [cytosol] + Ubiquinol-8 [cytosol] -> H2O [cytosol] + 2.5 H+ [extracellular] + Ubiquinone-8 [cytosol] | several | - | 508451_._18_._peg_._990 and 508451_._18_._peg_._991 | -
zinc transport via ABC system | H2O [cytosol] + ATP [cytosol] + Zn2+ [extracellular] -> ADP [cytosol] + Phosphate [cytosol] + Zn2+ [cytosol] + H+ [cytosol] | several | 3.A.1.15.-, 7.2.2.s | 508451_._18_._peg_._1806 | -
oligopeptide-transporting ATPase | H2O [cytosol] + ATP [cytosol] + ala-L-asp-L [extracellular] -> ADP [cytosol] + Phosphate [cytosol] + H+ [cytosol] + ala-L-asp-L [cytosol] | several | 3.6.3.23, 3.A.1.5.- | (508451_._18_._peg_._273 or 508451_._18_._peg_._427) or (508451_._18_._peg_._271 or 508451_._18_._peg_._425) or (508451_._18_._peg_._274 or 508451_._18_._peg_._426) or (508451_._18_._peg_._269 or 508451_._18_._peg_._270 or 508451_._18_._peg_._320 or 508451_._18_._peg_._423 or 508451_._18_._peg_._46 or 508451_._18_._peg_._502) | -
Gly-Phe ABC transporters | H2O [cytosol] + ATP [cytosol] + Gly-Phe [extracellular] -> ADP [cytosol] + Phosphate [cytosol] + H+ [cytosol] + Gly-Phe [cytosol] | several | 3.A.1.5.- | (508451_._18_._peg_._273 or 508451_._18_._peg_._427) or (508451_._18_._peg_._271 or 508451_._18_._peg_._425) or (508451_._18_._peg_._274 or 508451_._18_._peg_._426) or (508451_._18_._peg_._269 or 508451_._18_._peg_._270 or 508451_._18_._peg_._320 or 508451_._18_._peg_._423 or 508451_._18_._peg_._46 or 508451_._18_._peg_._502) | -
D-serine transport via proton symport | H+ [extracellular] + D-Serine [extracellular] <-> H+ [cytosol] + D-Serine [cytosol] | several | 2.A.3.1.- | 508451_._18_._peg_._1762 or 508451_._18_._peg_._817 | -
SERt2 | L-Serine [extracellular] + H+ [extracellular] <-> L-Serine [cytosol] + H+ [cytosol] | several | 2.A.42.-.- | 508451_._18_._peg_._1762 or 508451_._18_._peg_._817 | -
D-methionine transport via ABC system | H2O [cytosol] + ATP [cytosol] + D-Methionine [extracellular] -> ADP [cytosol] + Phosphate [cytosol] + H+ [cytosol] + D-Methionine [cytosol] | several | 7.4.2.j | 508451_._18_._peg_._204 and 508451_._18_._peg_._206 | -
Butyro-betaine ABC transport | H2O [cytosol] + ATP [cytosol] + Butyro-betaine [extracellular] -> ADP [cytosol] + Phosphate [cytosol] + H+ [cytosol] + Butyro-betaine [cytosol] | several | - | 508451_._18_._peg_._1482 and 508451_._18_._peg_._1483 and 508451_._18_._peg_._1483 | -
Gly-Cys ABC transporters | H2O [cytosol] + ATP [cytosol] + Gly-Cys [extracellular] -> ADP [cytosol] + Phosphate [cytosol] + H+ [cytosol] + Gly-Cys [cytosol] | several | 3.A.1.5.- | (508451_._18_._peg_._273 or 508451_._18_._peg_._427) or (508451_._18_._peg_._271 or 508451_._18_._peg_._425) or (508451_._18_._peg_._274 or 508451_._18_._peg_._426) or (508451_._18_._peg_._269 or 508451_._18_._peg_._270 or 508451_._18_._peg_._320 or 508451_._18_._peg_._423 or 508451_._18_._peg_._46 or 508451_._18_._peg_._502) | -
Xanthine ion-coupled transport | H+ [extracellular] + XAN [extracellular] <-> H+ [cytosol] + XAN [cytosol] | several | 2.A.40.-.- | 508451_._18_._peg_._486 | -
NADH dehydrogenase (ubiquinone-8 & 3.5 protons) | NADH [cytosol] + 4.5 H+ [cytosol] + Ubiquinone-8 [cytosol] <-> NAD [cytosol] + 3.5 H+ [extracellular] + Ubiquinol-8 [cytosol] | several | 1.6.5.3 | 508451_._18_._peg_._734 | -
oligopeptide-transporting ATPase | H2O [cytosol] + ATP [cytosol] + Gly-Gln [extracellular] -> ADP [cytosol] + Phosphate [cytosol] + H+ [cytosol] + Gly-Gln [cytosol] | several | 3.6.3.23, 3.A.1.5.- | (508451_._18_._peg_._273 or 508451_._18_._peg_._427) or (508451_._18_._peg_._271 or 508451_._18_._peg_._425) or (508451_._18_._peg_._274 or 508451_._18_._peg_._426) or (508451_._18_._peg_._269 or 508451_._18_._peg_._270 or 508451_._18_._peg_._320 or 508451_._18_._peg_._423 or 508451_._18_._peg_._46 or 508451_._18_._peg_._502) | -
riboflavin transport in via proton symport | H+ [extracellular] + Riboflavin [extracellular] <-> H+ [cytosol] + Riboflavin [cytosol] | several | - | 508451_._18_._peg_._1255 | -
D-alanine transport via proton symport | H+ [extracellular] + D-Alanine [extracellular] <-> H+ [cytosol] + D-Alanine [cytosol] | several | 2.A.3.1.- | (508451_._18_._peg_._1762 or 508451_._18_._peg_._817) or (508451_._18_._peg_._1762 or 508451_._18_._peg_._817) | -
Glycine betaine transport via ABC system | H2O [cytosol] + ATP [cytosol] + BET [extracellular] -> ADP [cytosol] + Phosphate [cytosol] + H+ [cytosol] + BET [cytosol] | several | 3.A.1.12.- | (508451_._18_._peg_._1482 and 508451_._18_._peg_._1483 and 508451_._18_._peg_._1483) or 508451_._18_._peg_._1482 | -
Gly-Try ABC transporters | H2O [cytosol] + ATP [cytosol] + Gly-Tyr [extracellular] -> ADP [cytosol] + Phosphate [cytosol] + H+ [cytosol] + Gly-Tyr [cytosol] | several | 3.A.1.5.- | (508451_._18_._peg_._273 or 508451_._18_._peg_._427) or (508451_._18_._peg_._271 or 508451_._18_._peg_._425) or (508451_._18_._peg_._274 or 508451_._18_._peg_._426) or (508451_._18_._peg_._269 or 508451_._18_._peg_._270 or 508451_._18_._peg_._320 or 508451_._18_._peg_._423 or 508451_._18_._peg_._46 or 508451_._18_._peg_._502) | -
ATP phosphohydrolase (ferric-ion-transporting) | H2O [cytosol] + ATP [cytosol] + fe3 [extracellular] -> ADP [cytosol] + Phosphate [cytosol] + H+ [cytosol] + fe3 [cytosol] | several | 3.6.3.30, 7.2.2.e | - | -
Proton sodium antiport | H+ [cytosol] + Na+ [extracellular] <-> H+ [extracellular] + Na+ [cytosol] | several | - | 508451_._18_._peg_._1012 or 508451_._18_._peg_._1012 | -
cobalt transport in/out via permease (no H+) | Co2+ [cytosol] <-> Co2+ [extracellular] | several | - | 508451_._18_._peg_._923 | -
arsenobetaine transport in via ABC system | H2O [cytosol] + ATP [cytosol] + ARSENOBETAINE [extracellular] -> ADP [cytosol] + Phosphate [cytosol] + H+ [cytosol] + ARSENOBETAINE [cytosol] | several | - | 508451_._18_._peg_._1482 and 508451_._18_._peg_._1483 and 508451_._18_._peg_._1483 | -
L-methionine S-oxide transport via ABC system | H2O [cytosol] + ATP [cytosol] + L-Methionine S-oxide [extracellular] -> ADP [cytosol] + Phosphate [cytosol] + H+ [cytosol] + L-Methionine S-oxide [cytosol] | several | - | 508451_._18_._peg_._204 and 508451_._18_._peg_._206 | -
chlorideion transport out via diffusion | Cl- [cytosol] <-> Cl- [extracellular] | several | - | 508451_._18_._peg_._1342 | -
Mercury (Hg+2) ABC transporter | H2O [cytosol] + ATP [cytosol] + Hg2+ [cytosol] -> ADP [cytosol] + Phosphate [cytosol] + H+ [cytosol] + Hg2+ [extracellular] | several | - | 508451_._18_._peg_._958 | -
oligopeptide-transporting ATPase | H2O [cytosol] + ATP [cytosol] + Ala-Leu [extracellular] -> ADP [cytosol] + Phosphate [cytosol] + H+ [cytosol] + Ala-Leu [cytosol] | several | 3.6.3.23, 3.A.1.5.- | (508451_._18_._peg_._273 or 508451_._18_._peg_._427) or (508451_._18_._peg_._271 or 508451_._18_._peg_._425) or (508451_._18_._peg_._274 or 508451_._18_._peg_._426) or (508451_._18_._peg_._269 or 508451_._18_._peg_._270 or 508451_._18_._peg_._320 or 508451_._18_._peg_._423 or 508451_._18_._peg_._46 or 508451_._18_._peg_._502) | -
oligopeptide-transporting ATPase | H2O [cytosol] + ATP [cytosol] + gly-asp-L [extracellular] -> ADP [cytosol] + Phosphate [cytosol] + H+ [cytosol] + gly-asp-L [cytosol] | several | 3.6.3.23 | (508451_._18_._peg_._273 or 508451_._18_._peg_._427) or (508451_._18_._peg_._271 or 508451_._18_._peg_._425) or (508451_._18_._peg_._274 or 508451_._18_._peg_._426) or (508451_._18_._peg_._269 or 508451_._18_._peg_._270 or 508451_._18_._peg_._320 or 508451_._18_._peg_._423 or 508451_._18_._peg_._46 or 508451_._18_._peg_._502) | -
cytochrome oxidase bd (menaquinol-8: 2 protons) | 0.5 O2 [cytosol] + 2 H+ [cytosol] + Menaquinol 8 [cytosol] -> H2O [cytosol] + 2 H+ [extracellular] + Menaquinone 8 [cytosol] | several | - | 508451_._18_._peg_._991 or 508451_._18_._peg_._990 | -
Hypoxanthine ion-coupled transport | H+ [extracellular] + HYXN [extracellular] <-> H+ [cytosol] + HYXN [cytosol] | several | - | 508451_._18_._peg_._970 or 508451_._18_._peg_._971 or 508451_._18_._peg_._974 | -
Crotono-betaine ABC transport | H2O [cytosol] + ATP [cytosol] + crotonobetaine [extracellular] -> ADP [cytosol] + Phosphate [cytosol] + H+ [cytosol] + crotonobetaine [cytosol] | several | - | 508451_._18_._peg_._1482 and 508451_._18_._peg_._1483 and 508451_._18_._peg_._1483 | -
Dipeptide transport via ABC system (gly-pro-L) | H2O [cytosol] + ATP [cytosol] + gly-pro-L [extracellular] -> ADP [cytosol] + Phosphate [cytosol] + H+ [cytosol] + gly-pro-L [cytosol] | several | 3.A.1.5.- | (508451_._18_._peg_._273 or 508451_._18_._peg_._427) or (508451_._18_._peg_._271 or 508451_._18_._peg_._425) or (508451_._18_._peg_._274 or 508451_._18_._peg_._426) or (508451_._18_._peg_._269 or 508451_._18_._peg_._270 or 508451_._18_._peg_._320 or 508451_._18_._peg_._423 or 508451_._18_._peg_._46 or 508451_._18_._peg_._502) | -
Gly-Leu ABC transporters | H2O [cytosol] + ATP [cytosol] + Gly-Leu [extracellular] -> ADP [cytosol] + Phosphate [cytosol] + H+ [cytosol] + Gly-Leu [cytosol] | several | 3.A.1.5.- | (508451_._18_._peg_._273 or 508451_._18_._peg_._427) or (508451_._18_._peg_._271 or 508451_._18_._peg_._425) or (508451_._18_._peg_._274 or 508451_._18_._peg_._426) or (508451_._18_._peg_._269 or 508451_._18_._peg_._270 or 508451_._18_._peg_._320 or 508451_._18_._peg_._423 or 508451_._18_._peg_._46 or 508451_._18_._peg_._502) | -
O2 transport via diffusion | O2 [extracellular] <-> O2 [cytosol] | several | - | - | -
Dipeptide transport via ABC system (gly-glu) | H2O [cytosol] + ATP [cytosol] + gly-glu-L [extracellular] -> ADP [cytosol] + Phosphate [cytosol] + H+ [cytosol] + gly-glu-L [cytosol] | several | - | (508451_._18_._peg_._273 or 508451_._18_._peg_._427) or (508451_._18_._peg_._271 or 508451_._18_._peg_._425) or (508451_._18_._peg_._274 or 508451_._18_._peg_._426) or (508451_._18_._peg_._269 or 508451_._18_._peg_._270 or 508451_._18_._peg_._320 or 508451_._18_._peg_._423 or 508451_._18_._peg_._46 or 508451_._18_._peg_._502) | -
oligopeptide-transporting ATPase | H2O [cytosol] + ATP [cytosol] + Ala-Gln [extracellular] -> ADP [cytosol] + Phosphate [cytosol] + H+ [cytosol] + Ala-Gln [cytosol] | several | 3.6.3.23, 3.A.1.5.- | (508451_._18_._peg_._273 or 508451_._18_._peg_._427) or (508451_._18_._peg_._271 or 508451_._18_._peg_._425) or (508451_._18_._peg_._274 or 508451_._18_._peg_._426) or (508451_._18_._peg_._269 or 508451_._18_._peg_._270 or 508451_._18_._peg_._320 or 508451_._18_._peg_._423 or 508451_._18_._peg_._46 or 508451_._18_._peg_._502) | -
Uracil permease | H+ [extracellular] + Uracil [extracellular] <-> H+ [cytosol] + Uracil [cytosol] | several | 2.A.40.-.- | 508451_._18_._peg_._1359 | -
Dipeptide transport via ABC system (met-ala) | H2O [cytosol] + ATP [cytosol] + met-L-ala-L [extracellular] -> ADP [cytosol] + Phosphate [cytosol] + H+ [cytosol] + met-L-ala-L [cytosol] | several | 3.A.1.5.- | (508451_._18_._peg_._273 or 508451_._18_._peg_._427) or (508451_._18_._peg_._271 or 508451_._18_._peg_._425) or (508451_._18_._peg_._274 or 508451_._18_._peg_._426) or (508451_._18_._peg_._269 or 508451_._18_._peg_._270 or 508451_._18_._peg_._320 or 508451_._18_._peg_._423 or 508451_._18_._peg_._46 or 508451_._18_._peg_._502) | -
Dipeptide transport via ABC system (gly-asn) | H2O [cytosol] + ATP [cytosol] + gly-asn-L [extracellular] -> ADP [cytosol] + Phosphate [cytosol] + H+ [cytosol] + gly-asn-L [cytosol] | several | 3.A.1.5.- | (508451_._18_._peg_._273 or 508451_._18_._peg_._427) or (508451_._18_._peg_._271 or 508451_._18_._peg_._425) or (508451_._18_._peg_._274 or 508451_._18_._peg_._426) or (508451_._18_._peg_._269 or 508451_._18_._peg_._270 or 508451_._18_._peg_._320 or 508451_._18_._peg_._423 or 508451_._18_._peg_._46 or 508451_._18_._peg_._502) | -
Potassium uptake | K+ [extracellular] <-> K+ [cytosol] | several | 1.A.1.-.- | 508451_._18_._peg_._702 | -
oligopeptide-transporting ATPase | H2O [cytosol] + ATP [cytosol] + Ala-His [extracellular] -> ADP [cytosol] + Phosphate [cytosol] + H+ [cytosol] + Ala-His [cytosol] | several | 3.6.3.23, 3.A.1.5.- | (508451_._18_._peg_._273 or 508451_._18_._peg_._427) or (508451_._18_._peg_._271 or 508451_._18_._peg_._425) or (508451_._18_._peg_._274 or 508451_._18_._peg_._426) or (508451_._18_._peg_._269 or 508451_._18_._peg_._270 or 508451_._18_._peg_._320 or 508451_._18_._peg_._423 or 508451_._18_._peg_._46 or 508451_._18_._peg_._502) | -
thiamine transport via ABC system | H2O [cytosol] + ATP [cytosol] + Thiamin [extracellular] -> ADP [cytosol] + Phosphate [cytosol] + H+ [cytosol] + Thiamin [cytosol] | several | 7.6.2.p | 508451_._18_._peg_._852 and 508451_._18_._peg_._853 | -
CO2 transporter via diffusion | CO2 [extracellular] <-> CO2 [cytosol] | several | - | - | -
Menaquinone transport | Menaquinone 7 [extracellular] -> Menaquinone 7 [cytosol] | several | - | - | -
Octadecanoate transport via proton symport | H+ [extracellular] + ocdca [extracellular] -> H+ [cytosol] + ocdca [cytosol] | several | - | - | -
Transport of putrescine, extracellular | H+ [extracellular] + Putrescine [extracellular] -> H+ [cytosol] + Putrescine [cytosol] | several | - | - | -
Heme transport via ABC system | H2O [cytosol] + ATP [cytosol] + Heme [extracellular] -> ADP [cytosol] + Phosphate [cytosol] + Heme [cytosol] + H+ [cytosol] | several | - | - | -
CoA transporter | CoA [extracellular] -> CoA [cytosol] | several | - | - | -
NADH dehydrogenase (demethylmenaquinone-8 & 2.8 protons) | NAD [cytosol] + 2.8 H+ [extracellular] + 2-Demethylmenaquinol 8 [cytosol] -> NADH [cytosol] + 3.8 H+ [cytosol] + 2-Demethylmenaquinone 8 [cytosol] | several | 1.6.5.3 | - | -
folate transport via proton simport | H+ [extracellular] + Folate [extracellular] -> H+ [cytosol] + Folate [cytosol] | several | - | - | -
L-tryptophan transport in via proton symport | L-Tryptophan [extracellular] + H+ [extracellular] -> L-Tryptophan [cytosol] + H+ [cytosol] | several | 2.A.3.1.- | - | -
ADNt2r | H+ [extracellular] + Adenosine [extracellular] -> H+ [cytosol] + Adenosine [cytosol] | several | - | - | -
NADP transporter | NADP [extracellular] -> NADP [cytosol] | several | - | - | -
Branched chain amino acid:H+ symporter (Isoleucine) | H+ [extracellular] + L-Isoleucine [extracellular] -> H+ [cytosol] + L-Isoleucine [cytosol] | several | - | - | -
M-diaminopimelic acid ABC transport | H2O [cytosol] + ATP [cytosol] + meso-2,6-Diaminopimelate [extracellular] -> ADP [cytosol] + Phosphate [cytosol] + H+ [cytosol] + meso-2,6-Diaminopimelate [cytosol] | several | 7.4.2.- | - | -
ARGt2 | L-Arginine [extracellular] + H+ [extracellular] -> L-Arginine [cytosol] + H+ [cytosol] | several | - | - | -
L-valine transport in via proton symport | H+ [extracellular] + L-Valine [extracellular] -> H+ [cytosol] + L-Valine [cytosol] | several | - | - | -
L-lysine reversible transport via proton symport | L-Lysine [extracellular] + H+ [extracellular] -> L-Lysine [cytosol] + H+ [cytosol] | several | - | - | -
calcium transport in/out via proton antiporter | Ca2+ [extracellular] + H+ [cytosol] -> Ca2+ [cytosol] + H+ [extracellular] | several | 2.A.19.-.- | - | -
Guanosine ion-coupled transport | H+ [extracellular] + Guanosine [extracellular] -> H+ [cytosol] + Guanosine [cytosol] | several | - | - | -
manganese transport in via proton symport | Mn2+ [extracellular] + H+ [extracellular] -> Mn2+ [cytosol] + H+ [cytosol] | several | 2.A.55.-.- | - | -
sulfate transport in via proton symport | Sulfate [extracellular] + H+ [extracellular] -> Sulfate [cytosol] + H+ [cytosol] | several | 2.A.53.-.- | - | -
Dephospho-CoA transporter | 2 H+ [extracellular] + Dephospho-CoA [extracellular] -> 2 H+ [cytosol] + Dephospho-CoA [cytosol] | several | - | - | -
spermidine transport via ABC system | H2O [cytosol] + ATP [cytosol] + Spermidine [extracellular] -> ADP [cytosol] + Phosphate [cytosol] + H+ [cytosol] + Spermidine [cytosol] | several | 3.6.3.31 | - | -
Copper transport via ABC system | H2O [cytosol] + ATP [cytosol] + Cu2+ [extracellular] -> ADP [cytosol] + Phosphate [cytosol] + Cu2+ [cytosol] + H+ [cytosol] | several | - | 508451_._18_._peg_._958 | -
Copper-transporting ATPase | H2O [cytosol] + ATP [cytosol] + Cu2+ [cytosol] -> ADP [cytosol] + Phosphate [cytosol] + Cu2+ [extracellular] + H+ [cytosol] | several | 3.6.3.-, 3.6.3.4, 3.A.3.-.- | 508451_._18_._peg_._958 | -
Mg2+-importing ATPase | H2O [cytosol] + ATP [cytosol] + Mg [extracellular] -> ADP [cytosol] + Phosphate [cytosol] + H+ [cytosol] + Mg [cytosol] | several | 3.6.3.2, 7.2.2.m | - | -
magnesium transport in/out via permease (no H+) | Mg [cytosol] <-> Mg [extracellular] | several | 1.A.35.-.- | 508451_._18_._peg_._923 | -

Genes: 508451_._18_._peg_._991, 508451_._18_._peg_._204, 508451_._18_._peg_._206, 508451_._18_._peg_._958, 508451_._18_._peg_._1762, 508451_._18_._peg_._817, 508451_._18_._peg_._273, 508451_._18_._peg_._427, 508451_._18_._peg_._271, 508451_._18_._peg_._425, 508451_._18_._peg_._274, 508451_._18_._peg_._426, 508451_._18_._peg_._269, 508451_._18_._peg_._270, 508451_._18_._peg_._320, 508451_._18_._peg_._423, 508451_._18_._peg_._46, 508451_._18_._peg_._502, 508451_._18_._peg_._1591, 508451_._18_._peg_._1810, 508451_._18_._peg_._20, 508451_._18_._peg_._1398, 508451_._18_._peg_._1455, 508451_._18_._peg_._1452, 508451_._18_._peg_._1453, 508451_._18_._peg_._1449, 508451_._18_._peg_._1450, 508451_._18_._peg_._1451, 508451_._18_._peg_._990, 508451_._18_._peg_._1806, 508451_._18_._peg_._1860, 508451_._18_._peg_._1482, 508451_._18_._peg_._1483, 508451_._18_._peg_._617, 508451_._18_._peg_._486, 508451_._18_._peg_._734, 508451_._18_._peg_._1255, 508451_._18_._peg_._1879, 508451_._18_._peg_._1880, 508451_._18_._peg_._1881, 508451_._18_._peg_._1012, 508451_._18_._peg_._923, 508451_._18_._peg_._1342, 508451_._18_._peg_._1417, 508451_._18_._peg_._970, 508451_._18_._peg_._971, 508451_._18_._peg_._974, 508451_._18_._peg_._1359, 508451_._18_._peg_._702, 508451_._18_._peg_._852, 508451_._18_._peg_._853, 508451_._18_._peg_._1474, 508451_._18_._peg_._436, 508451_._18_._peg_._444, 508451_._18_._peg_._445, 508451_._18_._peg_._441, 508451_._18_._peg_._443